Path2Models BMID000000141734: genome-scale metabolic model of Odoribacter splanchnicus (strain ATCC 29572 / DSM 20712 / JCM 15291 / NCTC 10825 / 1651/6)
Generated automatically from KEGG and MetaCyc with the SuBliMinaL Toolbox for the Path2Models project (PMID 24180668). The file also holds 1632 placeholder transport steps without genes, one for each metabolite, which are not listed.

The model has 1572 reactions, 3201 metabolites and 1269 genes. Metabolites by compartment: intracellular 1584, extracellular 1584, biomass 33.
The model assigns no subsystems; reactions are grouped by the KEGG pathway of their KEGG reaction, so a group may be only a fragment of its pathway. Arrows are two-way because the pipeline did not curate directions.

Subsystems (reactions, genes):
- Reactions with no subsystem: 620, 450
- Purine metabolism: 88, 104
- Pyrimidine metabolism: 69, 62
- Amino sugar and nucleotide sugar metabolism: 43, 69
- Fatty acid biosynthesis: 43, 13
- Porphyrin and chlorophyll metabolism: 40, 41
- Arginine and proline metabolism: 39, 62
- Glycolysis / Gluconeogenesis: 37, 57
- Pyruvate metabolism: 34, 49
- One carbon pool by folate: 29, 24
- Phenylalanine, tyrosine and tryptophan biosynthesis: 29, 42
- Alanine, aspartate and glutamate metabolism: 28, 65
- Folate biosynthesis: 27, 23
- Glycine, serine and threonine metabolism: 24, 44
- Cysteine and methionine metabolism: 24, 26
- Valine, leucine and isoleucine biosynthesis: 24, 20
- Carbon fixation pathways in prokaryotes: 23, 44
- Glycerophospholipid metabolism: 23, 20
- Butanoate metabolism: 22, 31
- Aminoacyl-tRNA biosynthesis: 22, 46
- Nicotinate and nicotinamide metabolism: 22, 22
- Starch and sucrose metabolism: 21, 27
- Methane metabolism: 20, 43
- Carbon fixation in photosynthetic organisms: 20, 33
- Ubiquinone and other terpenoid-quinone biosynthesis: 20, 18
- Citrate cycle (TCA cycle): 19, 25
- Pantothenate and CoA biosynthesis: 19, 29
- Pentose phosphate pathway: 18, 33
- Lysine biosynthesis: 18, 29
- Histidine metabolism: 17, 31
- Glyoxylate and dicarboxylate metabolism: 16, 26
- Lipopolysaccharide biosynthesis: 16, 22
- Terpenoid backbone biosynthesis: 16, 19
- Biotin metabolism: 16, 14
- Valine, leucine and isoleucine degradation: 15, 17
- Galactose metabolism: 14, 16
- Peptidoglycan biosynthesis: 14, 20
- Vitamin B6 metabolism: 14, 9
- Fructose and mannose metabolism: 12, 24
- Thiamine metabolism: 12, 8
- Nitrogen metabolism: 11, 25
- Lysine degradation: 11, 13
- Riboflavin metabolism: 11, 11
- Phenylalanine metabolism: 10, 14
- Propanoate metabolism: 9, 12
- Benzoate degradation: 9, 6
- Selenocompound metabolism: 9, 11
- Cyanoamino acid metabolism: 8, 12
- Sulfur metabolism: 7, 10
- D-Glutamine and D-glutamate metabolism: 7, 26
- Glycerolipid metabolism: 7, 7
- Pentose and glucuronate interconversions: 6, 15
- Fatty acid degradation: 6, 9
- Taurine and hypotaurine metabolism: 6, 12
- Tyrosine metabolism: 6, 7
- Streptomycin biosynthesis: 6, 21
- Tryptophan metabolism: 6, 5
- Steroid degradation: 6, 0
- Biosynthesis of unsaturated fatty acids: 5, 7
- Ether lipid metabolism: 5, 2
- Inositol phosphate metabolism: 4, 4
- Glutathione metabolism: 4, 7
- C5-Branched dibasic acid metabolism: 4, 7
- Polyketide sugar unit biosynthesis: 4, 18
- Aminobenzoate degradation: 4, 5
- Lipoic acid metabolism: 4, 2
- Glucosinolate biosynthesis: 3, 3
- Tropane, piperidine and pyridine alkaloid biosynthesis: 3, 6
- Xylene degradation: 3, 2
- Chloroalkane and chloroalkene degradation: 3, 4
- Phenylpropanoid biosynthesis: 3, 2
- Ascorbate and aldarate metabolism: 2, 11
- Novobiocin biosynthesis: 2, 6
- Isoquinoline alkaloid biosynthesis: 2, 4
- Dioxin degradation: 2, 2
- beta-Alanine metabolism: 2, 5
- Phosphonate and phosphinate metabolism: 2, 3
- D-Alanine metabolism: 2, 5
- Butirosin and neomycin biosynthesis: 2, 3
- alpha-Linolenic acid metabolism: 2, 2
- Naphthalene degradation: 2, 1
- Fatty acid elongation: 2, 5
- Sphingolipid metabolism: 2, 2
- Glycosphingolipid biosynthesis - ganglio series: 2, 4
- Glycosaminoglycan degradation: 2, 4
- Biosynthesis of siderophore group nonribosomal peptides: 1, 2
- Atrazine degradation: 1, 6
- Caprolactam degradation: 1, 1
- Benzoxazinoid biosynthesis: 1, 4
- Biosynthesis of vancomycin group antibiotics: 1, 4
- Tetracycline biosynthesis: 1, 1
- Aflatoxin biosynthesis: 1, 1
- Linoleic acid metabolism: 1, 1
- Arachidonic acid metabolism: 1, 1
- Zeatin biosynthesis: 1, 2
- N-Glycan biosynthesis: 1, 1
- Biosynthesis of ansamycins: 1, 1
- Geraniol degradation: 1, 1
- Chlorocyclohexane and chlorobenzene degradation: 1, 3
- Polycyclic aromatic hydrocarbon degradation: 1, 0
- Flavonoid biosynthesis: 1, 1
- Stilbenoid, diarylheptanoid and gingerol biosynthesis: 1, 1
- Styrene degradation: 1, 1

Biomass reaction BIOMASS_REACTION: glycine + L-tyrosine zwitterion + L-aspartate(1-) + L-lysinium(1+) + L-threonine zwitterion + L-isoleucine zwitterion + L-leucine zwitterion + L-valine zwitterion + L-argininium(1+) + L-asparagine zwitterion + glutamate(1-) + L-glutamine zwitterion + L-proline + L-histidine zwitterion + L-alanine zwitterion + L-serine + L-cysteine zwitterion + L-methionine zwitterion + L-phenylalanine + L-tryptophan zwitterion + AMP + GMP(3-) + CMP + UMP(2-) + dAMP + dGMP(2-) + dCMP(2-) + dTMP + glycogen + ATP => ADP + phosphate + biomass